One subsystem of AGORA2 Lactobacillus crispatus CTV 05, a genome-scale metabolic model of Lactobacillus crispatus CTV 05, version 2.01: 5 reactions and 2 genes.
Reactions are grouped by the subsystem they have in other AGORA2 strains.

1. 7alpha,12alpha-dihydroxy-3-oxochol-4-enoate hydro-lyase
   7alpha,12alpha-Dihydroxy-3-oxochol-4-enoate ⇌ Water + 12alpha-Hydroxy-3-oxochola-4,6-dienoate  (cytoplasm)
   Genes: WP_005727546.1

2. Glycochenodeoxycholate hydrolysis by bile salt hydrolase (EC 3.5.1.24)
   glycochenodeoxycholate + Water → chenodeoxycholate + Glycine + proton  (extracellular)
   Genes: 440496.3.516_18.peg

3. Glycocholate hydrolysis by bile salt hydrolase (EC 3.5.1.24)
   glycocholate + Water → Cholate + Glycine + proton  (extracellular)
   Genes: 440496.3.516_18.peg

4. Taurochenodeoxycholate hydrolysis by bile salt hydrolase (EC 3.5.1.24, EC 3.5.1.74)
   Water + taurochenodeoxycholate → chenodeoxycholate + proton + Taurine  (extracellular)
   Genes: 440496.3.516_18.peg

5. Taurocholate hydrolysis by bile salt hydrolase (EC 3.5.1.24)
   Water + taurocholate → Cholate + proton + Taurine  (extracellular)
   Genes: 440496.3.516_18.peg

Genes: WP_005727546.1, 440496.3.516_18.peg

Subsystem: Bile acid metabolism